Urea cycle in Aeromonas hydrophila 14
Subsystem of AGORA2 Aeromonas hydrophila 14, a genome-scale metabolic model of Aeromonas hydrophila 14, version 2.01. It holds 9 reactions and 13 genes.

- Acetyl-CoA + L-glutamate → N-acetyl-L-glutamate(2-) + CoA + H+ in the cytosol. N-acetylglutamate synthase (EC 2.3.1.1), encoded by 1268074.3.360_1.peg.
- N(2)-acetyl-L-ornithine + H2O ⇌ Acetate + Ornithine in the cytosol. Acetylornithine deacetylase, reversible (EC 3.5.1.14, 3.5.1.16), encoded by 1268074.3.1593_14.peg or 1268074.3.1954_8_10.peg or 1268074.3.1954_8_10.peg.
- L-arginine + Glycine ⇌ guanidinoacetic acid + Ornithine in the cytosol. Glycine Amidinotransferase, Cytosolic (EC 2.1.4.1), encoded by WP_010633233.1 or IC34_RS09445 or IC34_RS03930.
- Carbamoyl phosphate + Ornithine ⇌ L-citrulline + H+ + phosphate in the cytosol. ornithine carbamoyltransferase (EC 2.1.3.3), encoded by 1268074.3.1742_21.peg or 1268074.3.531_21.peg.
- H+ + Ornithine → CO2 + Putrescine in the cytosol. Ornithine Decarboxylase (EC 4.1.1.17), encoded by WP_010634712.1 or (WP_005308254.1 or IC34_RS18650).
- S-Adenosylmethioninamine + Putrescine → 5-Methylthioadenosine + H+ + Spermidine in the cytosol. Spermidine Synthase (EC 2.5.1.16), no gene assigned.
- 2-acetamido-5-oxopentanoate + NADP+ + phosphate ⇌ N-acetyl-L-gamma-glutamyl phosphate(3-) + H+ + NADPH in the cytosol. N-acetyl-g-glutamyl-phosphate reductase (EC 1.2.1.38), encoded by 1268074.3.1743_5.peg.
- L-Glutamate 5-semialdehyde → 1-Pyrroline-5-carboxylate + H2O + H+ in the cytosol. L-Glutamate 5-Semialdehyde Dehydratase (Spontaneous), no gene assigned.
- L-glutamine + Pyruvate → 2-oxoglutaramate + L-alanine in the cytosol. L-Glutamine:Pyruvate Aminotransferase (EC 2.6.1.15), encoded by WP_017765714.1.

Genes: 1268074.3.360_1.peg, 1268074.3.1593_14.peg, 1268074.3.1954_8_10.peg, 1268074.3.1743_5.peg, WP_010633233.1, IC34_RS09445, IC34_RS03930, 1268074.3.1742_21.peg, 1268074.3.531_21.peg, WP_010634712.1, WP_005308254.1, IC34_RS18650, WP_017765714.1